iECOK1_1307 (pascalaldo/bigg_models_data): Reactions with no subsystem
Organism: an organism or community that the file does not name
21 reactions and 25 genes.

1. DsbC:glutathione thiotransferase
   protein disulfide isomerase II (oxidized) + 2 Reduced glutathione -> protein disulfide isomerase II (reduced) + Oxidized glutathione  (periplasm)
   Genes: ECOK1_3280

2. DsbD reductase
   fused thiol:disulfide interchange protein (oxidized) + Reduced thioredoxin -> fused thiol:disulfide interchange protein (reduced) + Oxidized thioredoxin  (cytosol)
   Genes: (ECOK1_4648 and ECOK1_2926) or (ECOK1_4648 and ECOK1_4226)

3. DsbG:glutathione thiotransferase
   periplasmic disulfide isomerase/thiol-disulphide oxidase (oxidized) + 2 Reduced glutathione -> periplasmic disulfide isomerase/thiol-disulphide oxidase (reduced) + Oxidized glutathione  (periplasm)
   Genes: ECOK1_0617

4. glutaredoxin reductase, EC 1.8.4.2
   glutaredoxin (oxidized) + 2 Reduced glutathione -> glutaredoxin (reduced) + Oxidized glutathione  (cytosol)
   Genes: ECOK1_1172 or ECOK1_4054 or ECOK1_1773 or ECOK1_0851

5. L-Lactate dehydrogenase (ubiquinone)
   L-Lactate + Ubiquinone-8 -> Pyruvate + Ubiquinol-8  (cytosol)
   Genes: ECOK1_4049 or (ECOK1_0297 and ECOK1_0298 and ECOK1_0299)

6. L-Lactate dehydrogenase (menaquinone)
   L-Lactate + Menaquinone 8 -> Menaquinol 8 + Pyruvate  (cytosol)
   Genes: ECOK1_4049 or (ECOK1_0297 and ECOK1_0298 and ECOK1_0299)

7. E. coli biomass objective function (iJO1366) - WT - with 53.95 GAM estimate
   0.000223 10-Formyltetrahydrofolate [cytosol] + 0.000223 2-Demethylmenaquinol 8 [cytosol] + 2.5e-05 [2Fe-2S] iron-sulfur cluster [cytosol] + 0.000248 [4Fe-4S] iron-sulfur cluster [cytosol] + 0.000223 5-Methyltetrahydrofolate [cytosol] + 0.000279 Acetyl-CoA [cytosol] + 0.000223 Adenosylcobalamin [cytosol] + 0.499149 L-Alanine [cytosol] + 0.000223 S-Adenosyl-L-methionine [cytosol] + 0.28742 L-Arginine [cytosol] + 0.234232 L-Asparagine [cytosol] + 0.234232 L-Aspartate [cytosol] + 54.12 ATP [cytosol] + 0.000116 bis-molybdopterin guanine dinucleotide [cytosol] + 2e-06 Biotin [cytosol] + 0.004952 Calcium [cytosol] + 0.000223 chorismate [cytosol] + 0.004952 Chloride [cytosol] + 0.002944 cardiolipin (tetrahexadecanoyl, n-C16:0) [periplasm] + 0.00229 cardiolipin (tetrahexadec-9-enoyl, n-C16:1) [periplasm] + 0.00118 cardiolipin (tetraoctadec-11-enoyl, n-C18:1) [periplasm] + 0.000168 CoA [cytosol] + 2.4e-05 Co2+ [cytosol] + 0.008151 core oligosaccharide lipid A [extracellular space] + 0.129799 CTP [cytosol] + 0.000674 Cu2+ [cytosol] + 0.088988 L-Cysteine [cytosol] + 0.024805 dATP [cytosol] + 0.025612 dCTP [cytosol] + 0.025612 dGTP [cytosol] + 0.024805 dTTP [cytosol] + 0.000223 Enterochelin [cytosol] + 0.000223 FAD [cytosol] + 0.006388 Fe2+ [cytosol] + 0.007428 Fe3+ [cytosol] + 0.255712 L-Glutamine [cytosol] + 0.255712 L-Glutamate [cytosol] + 0.595297 Glycine [cytosol] + 0.154187 Glycogen [cytosol] + 0.000223 Reduced glutathione [cytosol] + 0.209121 GTP [cytosol] + 48.7529 H2O [cytosol] + 0.000223 Heme O [cytosol] + 0.092056 L-Histidine [cytosol] + 0.282306 L-Isoleucine [cytosol] + 0.18569 potassium [cytosol] + 0.437778 L-Leucine [cytosol] + 3e-06 lipoate (protein bound) [cytosol] + 0.333448 L-Lysine [cytosol] + 3.1e-05 Malonyl-CoA [cytosol] + 0.149336 L-Methionine [cytosol] + 0.008253 magnesium [cytosol] + 0.000223 5,10-Methylenetetrahydrofolate [cytosol] + 0.000658 Mn2+ [cytosol] + 7e-06 Molybdate [cytosol] + 7e-06 molybdopterin cytosine dinucleotide [cytosol] + 7e-06 molybdopterin guanine dinucleotide [cytosol] + 0.000223 Menaquinol 8 [cytosol] + 0.001345 two linked disacharide tripeptide murein units (uncrosslinked, middle of chain) [periplasm] + 0.000605 two disacharide linked murein units, tripeptide crosslinked tetrapeptide (A2pm->D-ala) (middle of chain) [periplasm] + 0.005381 two linked disacharide tetrapeptide murein units (uncrosslinked, middle of chain) [periplasm] + 0.005448 two disacharide linked murein units, tetrapeptide corsslinked tetrapeptide (A2pm->D-ala) (middle of chain) [periplasm] + 0.000673 three disacharide linked murein units (tetrapeptide crosslinked tetrapeptide (A2pm->D-ala) & tetrapeptide corsslinked tetrapeptide (A2pm->D-ala)) (middle of chain) [periplasm] + 0.001787 NAD+ [cytosol] + 4.5e-05 NADH [cytosol] + 0.000112 NADP+ [cytosol] + 0.000335 NADPH [cytosol] + 0.012379 Ammonium [cytosol] + 0.000307 nickel [cytosol] + 0.012366 phosphatidylethanolamine (dihexadecanoyl, n-C16:0) [cytosol] + 0.031798 phosphatidylethanolamine (dihexadecanoyl, n-C16:0) [periplasm] + 0.009618 phosphatidylethanolamine (dihexadec-9enoyl, n-C16:1) [cytosol] + 0.024732 phosphatidylethanolamine (dihexadec-9enoyl, n-C16:1) [periplasm] + 0.004957 phosphatidylethanolamine (dioctadec-11-enoyl, n-C18:1) [cytosol] + 0.012747 phosphatidylethanolamine (dioctadec-11-enoyl, n-C18:1) [periplasm] + 0.005707 Phosphatidylglycerol (dihexadecanoyl, n-C16:0) [cytosol] + 0.004892 Phosphatidylglycerol (dihexadecanoyl, n-C16:0) [periplasm] + 0.004439 Phosphatidylglycerol (dihexadec-9-enoyl, n-C16:1) [cytosol] + 0.003805 Phosphatidylglycerol (dihexadec-9-enoyl, n-C16:1) [periplasm] + 0.002288 Phosphatidylglycerol (dioctadec-11-enoyl, n-C18:1) [cytosol] + 0.001961 Phosphatidylglycerol (dioctadec-11-enoyl, n-C18:1) [periplasm] + 0.180021 L-Phenylalanine [cytosol] + 0.000223 Protoheme [cytosol] + 0.214798 L-Proline [cytosol] + 0.03327 Putrescine [cytosol] + 0.000223 Pyridoxal 5'-phosphate [cytosol] + 0.000223 Ubiquinol-8 [cytosol] + 0.000223 Riboflavin [cytosol] + 0.209684 L-Serine [cytosol] + 0.000223 Siroheme [cytosol] + 0.004126 Sulfate [cytosol] + 0.006744 Spermidine [cytosol] + 9.8e-05 Succinyl-CoA [cytosol] + 0.000223 5,6,7,8-Tetrahydrofolate [cytosol] + 0.000223 Thiamine diphosphate [cytosol] + 0.246506 L-Threonine [cytosol] + 0.055234 L-Tryptophan [cytosol] + 0.133993 L-Tyrosine [cytosol] + 5.5e-05 Undecaprenyl diphosphate [cytosol] + 0.140101 UTP [cytosol] + 0.411184 L-Valine [cytosol] + 0.000324 Zinc [cytosol] -> 53.95 ADP [cytosol] + 53.95 H+ [cytosol] + 53.9459 Phosphate [cytosol] + 0.749831 Diphosphate [cytosol]

8. Phosphonate hydrogenase (periplasm)
   H2O + Phosphonate -> H2 + Phosphate  (periplasm)
   Genes: ECOK1_0362

9. superoxide dismutase, EC 1.15.1.1
   2 H+ + 2 Superoxide anion -> Hydrogen peroxide + O2  (periplasm)
   Genes: ECOK1_1765 Closed in the default model.

10. Arginine deiminase
   L-Arginine + H2O -> L-Citrulline + Ammonium  (cytosol)
   Genes: ECOK1_4768

11. urocanate hydratase
   H2O + Urocanate -> 4-Imidazolone-5-propanoate  (cytosol) Closed in the default model.

12. flavodoxin reductase NADPH, EC 1.19.1.1, 1.19.1.
   flavodoxin-oxidized + H+ + NADPH -> flavodoxin-reduced + NADP+  (cytosol)
   Genes: (ECOK1_0695 and ECOK1_4392) or (ECOK1_3282 and ECOK1_4392)

13. glutathione peroxidase
   2 Reduced glutathione + Hydrogen peroxide -> Oxidized glutathione + 2 H2O  (cytosol)
   Genes: ECOK1_1830

14. Octadecenoyl coa cis trans isomerization
   Octadecenoyl-CoA (n-C18:1CoA) -> trans-Octadec-2-enoyl-CoA  (cytosol)
   Genes: ECOK1_4315

15. Valine pyruvate aminotransferase
   3-Methyl-2-oxobutanoate + L-Alanine -> Pyruvate + L-Valine  (cytosol)
   Genes: ECOK1_4019

16. E. coli biomass objective function (iJO1366) - core - with 53.95 GAM estimate
   0.000223 10-Formyltetrahydrofolate [cytosol] + 2.6e-05 [2Fe-2S] iron-sulfur cluster [cytosol] + 0.000223 2-Octaprenyl-6-hydroxyphenol [cytosol] + 0.00026 [4Fe-4S] iron-sulfur cluster [cytosol] + 0.513689 L-Alanine [cytosol] + 0.000223 S-Adenosyl-L-methionine [cytosol] + 0.295792 L-Arginine [cytosol] + 0.241055 L-Asparagine [cytosol] + 0.241055 L-Aspartate [cytosol] + 54.1248 ATP [cytosol] + 0.000122 bis-molybdopterin guanine dinucleotide [cytosol] + 2e-06 Biotin [cytosol] + 0.005205 Calcium [cytosol] + 0.005205 Chloride [cytosol] + 0.000576 CoA [cytosol] + 2.5e-05 Co2+ [cytosol] + 0.133508 CTP [cytosol] + 0.000709 Cu2+ [cytosol] + 0.09158 L-Cysteine [cytosol] + 0.026166 dATP [cytosol] + 0.027017 dCTP [cytosol] + 0.027017 dGTP [cytosol] + 0.026166 dTTP [cytosol] + 0.000223 FAD [cytosol] + 0.006715 Fe2+ [cytosol] + 0.007808 Fe3+ [cytosol] + 0.26316 L-Glutamine [cytosol] + 0.26316 L-Glutamate [cytosol] + 0.612638 Glycine [cytosol] + 0.215096 GTP [cytosol] + 48.6015 H2O [cytosol] + 0.094738 L-Histidine [cytosol] + 0.290529 L-Isoleucine [cytosol] + 0.195193 potassium [cytosol] + 0.019456 KDO(2)-lipid IV(A) [extracellular space] + 0.450531 L-Leucine [cytosol] + 0.343161 L-Lysine [cytosol] + 0.153686 L-Methionine [cytosol] + 0.008675 magnesium [cytosol] + 0.000223 5,10-Methylenetetrahydrofolate [cytosol] + 0.000691 Mn2+ [cytosol] + 7e-06 Molybdate [cytosol] + 0.013894 two disacharide linked murein units, pentapeptide crosslinked tetrapeptide (A2pm->D-ala) (middle of chain) [periplasm] + 0.001831 NAD+ [cytosol] + 0.000447 NADP+ [cytosol] + 0.013013 Ammonium [cytosol] + 0.000323 nickel [cytosol] + 0.017868 phosphatidylethanolamine (dihexadecanoyl, n-C16:0) [cytosol] + 0.045946 phosphatidylethanolamine (dihexadecanoyl, n-C16:0) [periplasm] + 0.054154 phosphatidylethanolamine (dihexadec-9enoyl, n-C16:1) [cytosol] + 0.02106 phosphatidylethanolamine (dihexadec-9enoyl, n-C16:1) [periplasm] + 0.185265 L-Phenylalanine [cytosol] + 0.000223 Protoheme [cytosol] + 0.221055 L-Proline [cytosol] + 0.000223 Pyridoxal 5'-phosphate [cytosol] + 0.000223 Riboflavin [cytosol] + 0.215792 L-Serine [cytosol] + 0.000223 Siroheme [cytosol] + 0.004338 Sulfate [cytosol] + 0.000223 5,6,7,8-Tetrahydrofolate [cytosol] + 0.000223 Thiamine diphosphate [cytosol] + 0.253687 L-Threonine [cytosol] + 0.056843 L-Tryptophan [cytosol] + 0.137896 L-Tyrosine [cytosol] + 5.5e-05 Undecaprenyl diphosphate [cytosol] + 0.144104 UTP [cytosol] + 0.423162 L-Valine [cytosol] + 0.000341 Zinc [cytosol] -> 53.95 ADP [cytosol] + 53.95 H+ [cytosol] + 53.9457 Phosphate [cytosol] + 0.773903 Diphosphate [cytosol]

17. tetradecenoyl coa cis trans isomerization
   Tetradecenoyl-CoA (n-C14:1CoA) -> trans-Tetradec-2-enoyl-CoA  (cytosol)
   Genes: ECOK1_4315

18. adenylate kinase
   ATP + dAMP <-> ADP + dADP  (cytosol)
   Genes: ECOK1_0456

19. 6 deoxy 5 ketofructose 1 phosphate synthase 2 (from fdp), EC 2.2.1.11
   D-Fructose 1,6-bisphosphate + Methylglyoxal -> 6-deoxy-5-ketofructose 1-phosphate + Glyceraldehyde 3-phosphate  (cytosol)
   Genes: fbp2

20. acyl-CoA dehydrogenase (dodecanoyl-CoA)
   Dodecanoyl-CoA (n-C12:0CoA) + NAD+ -> trans-Dodec-2-enoyl-CoA + H+ + NADH  (cytosol)
   Genes: ECOK1_0244

21. acyl-CoA dehydrogenase (decanoyl-CoA), EC 1.3.99.3
   Decanoyl-CoA (n-C10:0CoA) + NAD+ -> trans-Dec-2-enoyl-CoA + H+ + NADH  (cytosol)
   Genes: ECOK1_0244